A KEGG organism pathway
Organism: Halomonas sp. GFAJ-1 (Prokaryotes > Bacteria > other Gammaproteobacteria > Halomonas)
Genes are placed on KEGG's reference pathway by orthology. The organism may not use every step.

[Reactions]
L-Aspartate => 4-Phospho-L-aspartate. ATP + L-Aspartate <=> ADP + 4-Phospho-L-aspartate (R00480, EC 2.7.2.4). Catalysed by aspartate kinase: BB497_00270.
Sulfate => Adenylyl sulfate. ATP + Sulfate <=> Diphosphate + Adenylyl sulfate (R00529, EC 2.7.7.4). Catalysed by sulfate adenylyltransferase subunit 1: BB497_10160; sulfate adenylyltransferase subunit 2: BB497_10155.
Pyruvate + L-Aspartate 4-semialdehyde => (2S,4S)-4-Hydroxy-2,3,4,5-tetrahydrodipicolinate. L-Aspartate 4-semialdehyde + Pyruvate <=> (2S,4S)-4-Hydroxy-2,3,4,5-tetrahydrodipicolinate + H2O (R10147, EC 4.3.3.7). Catalysed by 4-hydroxy-tetrahydrodipicolinate synthase: BB497_06770.
(2S,4S)-4-Hydroxy-2,3,4,5-tetrahydrodipicolinate => 2,3,4,5-Tetrahydrodipicolinate. 2,3,4,5-Tetrahydrodipicolinate + NAD+ + H2O <=> (2S,4S)-4-Hydroxy-2,3,4,5-tetrahydrodipicolinate + NADH + H+ (R04198, EC 1.17.1.8). Catalysed by 4-hydroxy-tetrahydrodipicolinate reductase: BB497_02340.
(2S,4S)-4-Hydroxy-2,3,4,5-tetrahydrodipicolinate => 2,3,4,5-Tetrahydrodipicolinate. 2,3,4,5-Tetrahydrodipicolinate + NADP+ + H2O <=> (2S,4S)-4-Hydroxy-2,3,4,5-tetrahydrodipicolinate + NADPH + H+ (R04199, EC 1.17.1.8). Catalysed by 4-hydroxy-tetrahydrodipicolinate reductase: BB497_02340.

[Other genes on the map]
BB497_13675: aspartate-semialdehyde dehydrogenase [K00133; EC 1.2.1.11]

The pathway described above: Monobactam biosynthesis - Halomonas sp. GFAJ-1
KEGG pathway hag00261
Class: Metabolism > Biosynthesis of other secondary metabolites
